A KEGG organism pathway
Organism: Pasteurella multocida subsp. multocida 3480 (Prokaryotes > Bacteria > other Gammaproteobacteria > Pasteurella)
The steps and any description are KEGG's general ones. This genome's genes are matched to them by orthology.

[Reaction sequence 1]
(1) Phosphoenolpyruvate + CO2 => Oxaloacetate. Orthophosphate + Oxaloacetate <=> H2O + Phosphoenolpyruvate + CO2 (R00345, EC 4.1.1.31). Catalysed by phosphoenolpyruvate carboxylase: NT08PM_0754.
(2) Oxaloacetate => (S)-Malate. (S)-Malate + NAD+ <=> Oxaloacetate + NADH + H+ (R00342, EC 1.1.1.37). Catalysed by malate dehydrogenase: NT08PM_0750.

[Reaction sequence 2 (genes listed for only part of it)]
(1) CO2 + D-Ribulose 1,5-bisphosphate => 3-Phospho-D-glycerate. Reaction R00024. No gene is listed for this step.
(2) 3-Phospho-D-glycerate => 3-Phospho-D-glyceroyl phosphate. ATP + 3-Phospho-D-glycerate <=> ADP + 3-Phospho-D-glyceroyl phosphate (R01512, EC 2.7.2.3). Catalysed by phosphoglycerate kinase: NT08PM_1534.
(3) 3-Phospho-D-glyceroyl phosphate => D-Glyceraldehyde 3-phosphate. D-Glyceraldehyde 3-phosphate + Orthophosphate + NAD+ <=> 3-Phospho-D-glyceroyl phosphate + NADH + H+ (R01061, EC 1.2.1.12). Catalysed by glyceraldehyde 3-phosphate dehydrogenase (phosphorylating): NT08PM_0328.
(4) D-Glyceraldehyde 3-phosphate <=> Glycerone phosphate (R01015, EC 5.3.1.1). Catalysed by triosephosphate isomerase (TIM): NT08PM_2149, NT08PM_1973.
(5) D-Glyceraldehyde 3-phosphate + Glycerone phosphate => D-Fructose 1,6-bisphosphate. D-Fructose 1,6-bisphosphate <=> Glycerone phosphate + D-Glyceraldehyde 3-phosphate (R01068, EC 4.1.2.13). Catalysed by fructose-bisphosphate aldolase, class II: NT08PM_1533, NT08PM_1684.
(6) D-Fructose 1,6-bisphosphate => D-Fructose 6-phosphate. D-Fructose 1,6-bisphosphate + H2O <=> D-Fructose 6-phosphate + Orthophosphate (R00762, EC 3.1.3.11). Catalysed by fructose-1,6-bisphosphatase II: NT08PM_1801; fructose-1,6-bisphosphatase I: NT08PM_0320.
(7) D-Fructose 6-phosphate + D-Glyceraldehyde 3-phosphate <=> D-Erythrose 4-phosphate + D-Xylulose 5-phosphate (R01067, EC 2.2.1.1). Catalysed by transketolase: NT08PM_2224, NT08PM_1971.
(8) D-Erythrose 4-phosphate + Glycerone phosphate => Sedoheptulose 1,7-bisphosphate. Sedoheptulose 1,7-bisphosphate <=> Glycerone phosphate + D-Erythrose 4-phosphate (R01829, EC 4.1.2.13). Catalysed by fructose-bisphosphate aldolase, class II: NT08PM_1533, NT08PM_1684.
(9) From the product of step 7: D-Erythrose 4-phosphate + D-Fructose 6-phosphate => Sedoheptulose 7-phosphate + D-Glyceraldehyde 3-phosphate. Sedoheptulose 7-phosphate + D-Glyceraldehyde 3-phosphate <=> D-Erythrose 4-phosphate + D-Fructose 6-phosphate (R08575, EC 2.2.1.2). Catalysed by transaldolase: NT08PM_1938, NT08PM_1972.
(10) From the product of step 8: Sedoheptulose 1,7-bisphosphate => Sedoheptulose 7-phosphate. Reaction R01845. No gene is listed for this step.
(11) Sedoheptulose 7-phosphate + D-Glyceraldehyde 3-phosphate <=> D-Ribose 5-phosphate + D-Xylulose 5-phosphate (R01641, EC 2.2.1.1). Catalysed by transketolase: NT08PM_2224, NT08PM_1971.
(12) D-Ribose 5-phosphate <=> D-Ribulose 5-phosphate (R01056, EC 5.3.1.6). Catalysed by ribose 5-phosphate isomerase A: NT08PM_2005; ribose 5-phosphate isomerase B: NT08PM_1978.
(13) From the product of step 11: D-Xylulose 5-phosphate => D-Ribulose 5-phosphate. D-Ribulose 5-phosphate <=> D-Xylulose 5-phosphate (R01529, EC 5.1.3.1). Catalysed by ribulose-phosphate 3-epimerase: NT08PM_1956, NT08PM_2185.
(14) D-Ribulose 5-phosphate => D-Ribulose 1,5-bisphosphate. Reaction R01523. No gene is listed for this step.

[Further reactions]
* Oxaloacetate => Phosphoenolpyruvate. ATP + Oxaloacetate <=> ADP + Phosphoenolpyruvate + CO2 (R00341, EC 4.1.1.49). Catalysed by phosphoenolpyruvate carboxykinase (ATP): NT08PM_1869.
* (S)-Malate <=> Pyruvate + CO2. (S)-Malate + NADP+ <=> Pyruvate + CO2 + NADPH + H+ (R00216, EC 1.1.1.40). Catalysed by malate dehydrogenase (oxaloacetate-decarboxylating)(NADP+): NT08PM_1392.

The pathway described above: Carbon fixation in photosynthetic organisms - Pasteurella multocida subsp. multocida 3480
KEGG pathway pul00710
Class: Metabolism > Energy metabolism

[Modules complete in this genome]
* CAM (Crassulacean acid metabolism), dark (M00168)
